Path2Models BMID000000140720: Histidine metabolism
Organism: Mycobacterium bovis (strain BCG / Pasteur 1173P2)
13 reactions and 58 genes.
The model assigns no subsystems; reactions are grouped by the KEGG pathway of their KEGG reaction, so a group may be only a fragment of its pathway. Arrows are two-way because the pipeline did not curate directions.

reaction | equation | compartment | EC | gene rule | PMID
N-Methylhistamine:oxygen oxidoreductase (deaminating) (copper-containing) | H2O + N(tele)-methylhistaminium + dioxygen <=> NH4(+) + hydrogen peroxide + 1-methylimidazole-4-acetaldehyde | intracellular | 1.4.3.4 | BCG_3194 | -
1-(5-phospho-D-ribosyl)-ATP:diphosphate phospho-alpha-D-ribosyl-transferase | ATP + 5-phosphoribosyl diphosphate <=> diphosphate(3-) + 1-(5-phospho-D-ribosyl)-ATP | intracellular | 2.4.2.17 | BCG_2138c or MetaCyc_GJW7_2164_MONOMER | -
Phosphoribosyl-ATP pyrophosphohydrolase | H(+) + diphosphate(3-) + 1-(5-phosphoribosyl)-5'-AMP <=> 1-(5-phospho-D-ribosyl)-ATP + H2O | intracellular | 3.6.1.31 | BCG_2139c or MetaCyc_GJW7_2165_MONOMER | -
5-Amino-2-oxopentanoate:2-oxoglutarate aminotransferase | 3-(imidazol-4-yl)-2-oxopropyl phosphate(2-) + L-glutamate <=> L-histidinol phosphate(1-) + 2-oxoglutarate | intracellular | 2.6.1.9 | BCG_1638 or BCG_2249c or BCG_3833 or MetaCyc_GJW7_1663_MONOMER or MetaCyc_GJW7_3883_MONOMER | -
L-Histidinol-phosphate phosphohydrolase | L-histidinol(1+) + phosphate <=> L-histidinol phosphate(1-) + H2O | intracellular | 3.1.3.15 | BCG_3160 or MetaCyc_GJW7_1664_MONOMER | -
D-erythro-1-(Imidazol-4-yl)glycerol 3-phosphate hydro-lyase | 3-(imidazol-4-yl)-2-oxopropyl phosphate(2-) + H2O <=> D-erythro-1-(imidazol-4-yl)glycerol 3-phosphate(2-) | intracellular | 4.2.1.19 | BCG_1639 or MetaCyc_GJW7_1664_MONOMER | -
R04558 | H(+) + D-erythro-1-(imidazol-4-yl)glycerol 3-phosphate(2-) + 5-amino-1-(5-phospho-D-ribosyl)imidazole-4-carboxamide(2-) + L-glutamate <=> 5-[(5-phospho-1-deoxy-D-ribulos-1-ylimino)methylamino]-1-(5-phospho-D-ribosyl)imidazole-4-carboxamide + L-glutamine zwitterion | intracellular | 2.4.2.-, 4.1.3.- | BCG_1643 or BCG_1640 or MetaCyc_GJW7_1665_MONOMER or MetaCyc_GJW7_1668_MONOMER | -
N-(5'-Phospho-D-ribosylformimino)-5-amino-1- (5''-phospho-D-ribosyl)-4-imidazolecarboxamide ketol-isomerase | 1-(5-phospho-D-ribosyl)-5-[(5-phospho-D-ribosylamino)methylideneamino]imidazole-4-carboxamide(4-) <=> 5-[(5-phospho-1-deoxy-D-ribulos-1-ylimino)methylamino]-1-(5-phospho-D-ribosyl)imidazole-4-carboxamide | intracellular | 5.3.1.16 | BCG_1641 or MetaCyc_GJW7_1666_MONOMER | -
1-(5-phospho-D-ribosyl)-AMP 1,6-hydrolase | 1-(5-phospho-D-ribosyl)-5-[(5-phospho-D-ribosylamino)methylideneamino]imidazole-4-carboxamide(4-) <=> 1-(5-phosphoribosyl)-5'-AMP + H2O | intracellular | 3.5.4.19 | BCG_1644 or MetaCyc_GJW7_1669_MONOMER | -
S-adenosyl-L-methionine:L-histidine N-methyltransferase | H(+) + S-adenosyl-L-homocysteine + N(pros)-methyl-L-histidine <=> L-histidine zwitterion + S-adenosyl-L-methionine | intracellular | 2.1.1.- | BCG_0122 or BCG_0224 or BCG_0250c or BCG_0261c or BCG_0418c or BCG_0563 or BCG_0564 or BCG_0605c or BCG_0612 or BCG_0933 or BCG_1214c or BCG_1280c or BCG_1464c or BCG_1466c or BCG_1561c or BCG_1575 or BCG_2004 or BCG_2649 or BCG_2702c or BCG_2973 or BCG_2980c or BCG_2987c or BCG_3230 or BCG_3292 or BCG_3388c or BCG_3412 | -
L-histidinal:NAD+ oxidoreductase | H2O + L-histidinal + NAD(+) <=> 2 H(+) + NADH(2-) + L-histidine zwitterion | intracellular | 1.1.1.23 | BCG_1637 or MetaCyc_GJW7_1662_MONOMER | -
Imidazole acetaldehyde:NAD+ oxidoreductase | 2 H(+) + NADH(2-) + imidazole-4-acetate <=> imidazole-4-acetaldehyde + H2O + NAD(+) | intracellular | 1.2.1.3 | BCG_0183 or BCG_0259c or BCG_0498 or BCG_0820 or BCG_2880c or BCG_3322 or BCG_3358 or MetaCyc_GJW7_504_MONOMER or MetaCyc_GJW7_2920_MONOMER | -
L-Histidinol:NAD+ oxidoreductase | H(+) + NADH(2-) + L-histidinal <=> L-histidinol(1+) + NAD(+) | intracellular | 1.1.1.23 | BCG_1637 or MetaCyc_GJW7_1662_MONOMER | -

Genes: BCG_0183, BCG_0259c, BCG_0498, BCG_0820, BCG_2880c, BCG_3322, BCG_3358, MetaCyc_GJW7_504_MONOMER, MetaCyc_GJW7_2920_MONOMER, BCG_3194, BCG_2138c, MetaCyc_GJW7_2164_MONOMER, BCG_1637, MetaCyc_GJW7_1662_MONOMER, BCG_3160, MetaCyc_GJW7_1664_MONOMER, BCG_1638, BCG_2249c, BCG_3833, MetaCyc_GJW7_1663_MONOMER, MetaCyc_GJW7_3883_MONOMER, BCG_1639, BCG_1641, MetaCyc_GJW7_1666_MONOMER, BCG_1644, MetaCyc_GJW7_1669_MONOMER, BCG_2139c, MetaCyc_GJW7_2165_MONOMER, BCG_1643, BCG_1640, MetaCyc_GJW7_1665_MONOMER, MetaCyc_GJW7_1668_MONOMER, BCG_0122, BCG_0224, BCG_0250c, BCG_0261c, BCG_0418c, BCG_0563, BCG_0564, BCG_0605c, BCG_0612, BCG_0933, BCG_1214c, BCG_1280c, BCG_1464c, BCG_1466c, BCG_1561c, BCG_1575, BCG_2004, BCG_2649, BCG_2702c, BCG_2973, BCG_2980c, BCG_2987c, BCG_3230, BCG_3292, BCG_3388c, BCG_3412